Squalene and cholesterol synthesis in Staphylococcus epidermidis M0881
Subsystem of AGORA2 Staphylococcus epidermidis M0881, a genome-scale metabolic model of Staphylococcus epidermidis M0881, version 2.01. It holds 7 reactions and 17 genes.

1. (2E,6E)-farnesyl-diphosphate diphosphate-lyase(alpha-farnesene-forming) (FDPDPL)
   Farnesyl diphosphate <-> alpha-Farnesene + Diphosphate  (cytosol)
   Genes: B467_RS07755 or aroC [WP_001831020.1]

2. Hydroxymethylglutaryl CoA reductase (ir) (HMGCOARxi), EC 1.1.1.88
   2 H+ + Hydroxymethylglutaryl-CoA + 2 NADH -> CoA + (R)-mevalonate + 2 NAD+  (cytosol)
   Genes: B467_RS03045
   MetaNetX MNXR14942

3. Mevalonate Kinase (ATP) Cytosol (MEVK1c)
   ATP + (R)-mevalonate -> (R)-5-phosphonatomevalonate(3-) + ADP + H+  (cytosol)
   Genes: (WP_002445774.1 or B467_RS11865) or (B467_RS05490 or WP_002457063.1)
   MetaNetX MNXR3507

4. Phosphomevalonate Kinase, Cytosol (PMEVKc)
   (R)-5-phosphonatomevalonate(3-) + ATP -> (R)-5-Diphosphomevalonate + ADP  (cytosol)
   Genes: EQW00_RS10825 [WP_001832075.1] or B467_RS11855
   MetaNetX MNXR69766

5. Diphosphomevalonate Decarboxylase, Cytosol (DPMVDc)
   (R)-5-Diphosphomevalonate + ATP -> ADP + CO2 + Isopentenyl diphosphate + phosphate  (cytosol)
   Genes: (B467_RS11860 or WP_002469363.1) or WP_002468824.1
   MetaNetX MNXR68753

6. Isopentenyl-Diphosphate D-Isomerase (IPDDI), EC 5.3.3.2
   Isopentenyl diphosphate <-> Dimethylallyl diphosphate  (cytosol)
   Genes: B467_RS02125 or B467_RS03885
   Rhea 23287; KEGG R01123; MetaNetX MNXR100796

7. Hydroxymethylglutaryl CoA synthase (HMGCOAS), EC 2.3.3.10
   CoA + H+ + Hydroxymethylglutaryl-CoA <-> Acetoacetyl-CoA + Acetyl-CoA + H2O  (cytosol)
   Genes: B467_RS01255 or B467_RS03040 or WP_001832323.1
   MetaNetX MNXR100660